Model Exported from COBRA Toolbox (emilpaulitz/PCM): Fructose and mannose metabolism
Organism: an organism or community that the file does not name
18 reactions and 8 genes.

1. D-glucitol:NADP+ 1-oxidoreductase (R01787)
   NADP+ + D-Sorbitol => NADPH + H+, proton + alpha-D-Glucose  (chloroplast)
   Note: Evidence and GPR from Uniprot or BRENDA

2. ATP:D-fructose-6-phosphate 1-phosphotransferase (R00756_EXP_1), EC 2.7.1.11
   Adenosine 5-triphosphate + H+, proton + D-Fructose 6-phosphate => Adenosine 5-diphosphate + Fructose 1,6-bisphosphate  (chloroplast)
   Genes: ATTsu_0_2G22240

3. ATP:D-fructose-6-phosphate 1-phosphotransferase (R00756_EXP_2), EC 2.7.1.11
   Adenosine 5-triphosphate + H+, proton + D-Fructose 6-phosphate => Adenosine 5-diphosphate + Fructose 1,6-bisphosphate  (chloroplast)
   Genes: ATTsu_0_5G60330

4. ATP:D-fructose 6-phosphotransferase (R00760)
   Adenosine 5-triphosphate + H+, proton + D-Fructose => Adenosine 5-diphosphate + D-Fructose 6-phosphate  (chloroplast)
   Genes: ATTsu_0_1G59290

5. ATP:D-fructose-6-phosphate 2-phosphotransferase (R13202)
   Adenosine 5-triphosphate + H+, proton + D-Fructose 6-phosphate => Adenosine 5-diphosphate + beta-D-Fructose 2,6-bisphosphate  (chloroplast)
   Note: Evidence and GPR from Uniprot or BRENDA

6. D-mannose-6-phosphate aldose-ketose-isomerase (R00772)
   2 H+, proton + D-Mannose 6-phosphate => D-Fructose 6-phosphate  (chloroplast)
   Note: Evidence and GPR from Uniprot or BRENDA

7. GDP:D-mannose-1-phosphate guanylyltransferase (R00883)
   H+, proton + D-Mannose 1-phosphate + Guanosine diphosphate => Orthophosphate + GDP-mannose  (chloroplast)
   Note: Evidence and GPR from Uniprot or BRENDA

8. GDP-alpha-D-mannose 4,6-hydro-lyase (GDP-4-dehydro-alpha-D-rhamnose-forming); (R00888)
   GDP-mannose => H2O, water + GDP-4-dehydro-6-deoxy-D-mannose  (chloroplast)
   Note: Evidence and GPR from Uniprot or BRENDA

9. GDP-L-fucose:NADP+ 4-oxidoreductase (3,5-epimerizing) (R05692)
   NADPH + H+, proton + GDP-4-dehydro-6-deoxy-D-mannose => NADP+ + GDP-L-fucose  (chloroplast)
   Genes: ATTsu_0_1G26580
   Note: Imported from aragem model, gpr from Uniprot

10. D-fructose 1-phosphate D-glyceraldehyde-3-phosphate-lyase (reversible) (R02568_REV_EXP_1)
   2 H+, proton + glycerone phosphate + D-Glyceraldehyde => D-Fructose 1-phosphate  (chloroplast)
   Genes: ATTsu_0_2G10150

11. D-fructose 1-phosphate D-glyceraldehyde-3-phosphate-lyase (R02568_EXP_1)
   D-Fructose 1-phosphate => 2 H+, proton + glycerone phosphate + D-Glyceraldehyde  (chloroplast)
   Genes: ATTsu_0_2G10150

12. D-fructose 1-phosphate D-glyceraldehyde-3-phosphate-lyase (reversible) (R02568_REV_EXP_2)
   2 H+, proton + glycerone phosphate + D-Glyceraldehyde => D-Fructose 1-phosphate  (chloroplast)
   Genes: ATTsu_0_2G21220

13. D-fructose 1-phosphate D-glyceraldehyde-3-phosphate-lyase (R02568_EXP_2)
   D-Fructose 1-phosphate => 2 H+, proton + glycerone phosphate + D-Glyceraldehyde  (chloroplast)
   Genes: ATTsu_0_2G21220

14. D-fructose 1-phosphate D-glyceraldehyde-3-phosphate-lyase (reversible) (R02568_REV_EXP_3)
   2 H+, proton + glycerone phosphate + D-Glyceraldehyde => D-Fructose 1-phosphate  (chloroplast)
   Genes: ATTsu_0_4G46170

15. D-fructose 1-phosphate D-glyceraldehyde-3-phosphate-lyase (R02568_EXP_3)
   D-Fructose 1-phosphate => 2 H+, proton + glycerone phosphate + D-Glyceraldehyde  (chloroplast)
   Genes: ATTsu_0_4G46170

16. ATP:L-fucose 1-phosphotransferase (R03161)
   Adenosine 5-triphosphate + H+, proton + L-Fucose => Adenosine 5-diphosphate + L-Fucose 1-phosphate  (chloroplast)
   Note: Evidence and GPR from Uniprot or BRENDA

17. D-glyceraldehyde-3-phosphate aldose-ketose-isomerase (reversible) (R01015_REV), EC 5.3.1.1
   glycerone phosphate => Glyceraldehyde 3-phosphate  (chloroplast)
   Genes: ATTsu_0_2G21050

18. D-glyceraldehyde-3-phosphate aldose-ketose-isomerase (R01015), EC 5.3.1.1
   Glyceraldehyde 3-phosphate => glycerone phosphate  (chloroplast)
   Genes: ATTsu_0_2G21050

Genes: ATTsu_0_2G22240, ATTsu_0_5G60330, ATTsu_0_1G59290, ATTsu_0_2G21050, ATTsu_0_2G10150, ATTsu_0_2G21220, ATTsu_0_4G46170, ATTsu_0_1G26580